Oxidative phosphorylation - Stenotrophomonas sp. WZN-1
KEGG pathway sten00190
Organism: Stenotrophomonas sp. WZN-1 (Prokaryotes > Bacteria > other Gammaproteobacteria > Stenotrophomonas)
Derived from the reference map by orthology, which does not show that the pathway is active here.
Class: Metabolism > Energy metabolism

[Genes]
CCR98_14715: NADH-quinone oxidoreductase subunit
CCR98_14710: NADH-quinone oxidoreductase subunit
CCR98_14705: NADH-quinone oxidoreductase subunit

[Modules complete in this genome]
Cytochrome bd ubiquinol oxidase (M00153)
NADH:quinone oxidoreductase, prokaryotes (M00144)
Succinate dehydrogenase, prokaryotes (M00149)
Cytochrome bc1 complex respiratory unit (M00151)
Cytochrome c oxidase, prokaryotes (M00155)
Cytochrome o ubiquinol oxidase (M00417)
F-type ATPase, prokaryotes and chloroplasts (M00157)
